Cysteine Metabolism in Glutamicibacter arilaitensis KLBMP 5180
Subsystem of EMBL GEMs Glutamicibacter arilaitensis KLBMP 5180, a genome-scale metabolic model of Glutamicibacter arilaitensis KLBMP 5180. It holds 11 reactions and 16 genes.
The model file names no subsystems; reactions are grouped by the subsystem or pathway that their identifiers have in BiGG, VMH, KEGG or MetaCyc, so a group may be only a fragment of its pathway.

1. Alanyl aminopeptidase (cys-gly) (AMPTASECG), EC 3.4.13.18
   Cys-Gly + H2O -> L-Cysteine + Glycine  (cytosol)
   Genes: WP_060701807.1 or WP_060701951.1

2. Cysteine synthase  Thiosulfate (AHSERL4), EC 2.5.1.47, 2.5.1.49, 4.2.99.8
   O-Acetyl-L-serine + Reduced thioredoxin + Thiosulfate <-> Acetate + L-Cysteine + H+ + Sulfite + Oxidized thioredoxin  (cytosol)
   Genes: WP_060701535.1

3. Cysteine Desulfhydrase (CYSDS), EC 4.4.1.8
   L-Cysteine + H2O -> Hydrogen sulfide + Ammonium + Pyruvate  (cytosol)
   Genes: WP_060703271.1

4. Cysteine synthase (CYSS), EC 2.5.1.65
   O-Acetyl-L-serine + Hydrogen sulfide -> Acetate + L-Cysteine + H+  (cytosol)
   Genes: WP_060700414.1 or WP_060701535.1 or WP_060701739.1 or WP_075972524.1

5. Cysteine synthase (CYSS_2), EC 2.5.1.47, 2.5.1.65
   O-Acetyl-L-serine + Hydrogen sulfide -> Acetate + L-Cysteine  (cytosol)
   Genes: WP_060701535.1

6. Sulfate adenyltransferase (SADT2), EC 2.7.7.4
   ATP + GTP + H2O + Sulfate -> Adenosine 5'-phosphosulfate + GDP + Phosphate + Diphosphate  (cytosol)
   Genes: WP_060702225.1 or (WP_060701791.1 and WP_060701792.1)

7. Adenylyl-sulfate kinase (ADSK), EC 2.7.1.25
   Adenosine 5'-phosphosulfate + ATP -> ADP + H+ + 3'-Phosphoadenylyl sulfate  (cytosol)
   Genes: WP_060702051.1 or (WP_060701791.1 and WP_060701792.1)

8. Phosphoadenylyl-sulfate reductase (thioredoxin) (PAPSR), EC 1.8.4.8
   3'-Phosphoadenylyl sulfate + Reduced thioredoxin -> 2 H+ + Adenosine 3',5'-bisphosphate + Sulfite + Oxidized thioredoxin  (cytosol)
   Genes: WP_060701793.1 or WP_060702270.1 or WP_060703225.1

9. 3',5'-bisphosphate nucleotidase (BPNT), EC 3.1.3.7
   H2O + Adenosine 3',5'-bisphosphate -> AMP + Phosphate  (cytosol)

10. Serine O-acetyltransferase (SERAT), EC 2.3.1.30
   Acetyl-CoA + L-Serine <-> O-Acetyl-L-serine + Coenzyme A  (cytosol)
   Genes: WP_060701534.1

11. O-acetyl-L-serine sulfhydrylase (SLCYSS), EC 2.5.1.47
   O-Acetyl-L-serine + Thiosulfate -> Acetate + S-Sulfo-L-cysteine  (cytosol)
   Genes: WP_060701284.1 or WP_060701535.1

Genes: WP_060702051.1, WP_060701791.1, WP_060701792.1, WP_060701535.1, WP_060701807.1, WP_060701951.1, WP_060703271.1, WP_060700414.1, WP_060701739.1, WP_075972524.1, WP_060701793.1, WP_060702270.1, WP_060703225.1, WP_060702225.1, WP_060701534.1, WP_060701284.1